One subsystem of Gut microbiome atlas model msp_1311, a genome-scale metabolic model of Methanosphaera stadtmanae (metagenomic species pangenome msp_1311): 14 reactions.
The model file names no subsystems; reactions are grouped by the subsystem or pathway that their identifiers have in BiGG, VMH, KEGG or MetaCyc, so a group may be only a fragment of its pathway.

1. NAD+ phosphohydrolase, EC 3.6.1.22, 3.6.1.9
   H2O + NAD => AMP + Nicotinamide ribonucleotide  (cytosol)

2. ATP:nicotinamide-nucleotide adenylyltransferase, EC 2.7.7.1, 2.7.7.18
   ATP + Nicotinamide ribonucleotide <=> NAD + PPi  (cytosol)

3. Nicotinamide-nucleotide:pyrophosphate, EC 2.4.2.12
   PPi + Nicotinamide ribonucleotide <=> H+ + PRPP + Nicotinamide  (cytosol)

4. Nicotinate-nucleotide:pyrophosphate phosphoribosyltransferase, EC 2.4.2.19
   CO2 + PPi + Nicotinate ribonucleotide <=> 2 H+ + PRPP + Quinolinate  (cytosol)

5. Nicotinamide-D-ribonucleotide amidohydrolase, EC 3.5.1.42
   H2O + Nicotinamide ribonucleotide => NH3 + Nicotinate ribonucleotide  (cytosol)

6. ATP:nicotinamide-nucleotide adenylyltransferase, EC 2.7.7.1, 2.7.7.18
   ATP + Nicotinate ribonucleotide <=> PPi + Deamido-NAD  (cytosol)

7. Deamino-NAD+:ammonia ligase (AMP-forming), EC 6.3.1.5
   ATP + NH3 + Deamido-NAD => NAD + PPi + AMP  (cytosol)

8. Deamino-NAD+ nucleotidohydrolase, EC 3.6.1.9, 3.6.1.22
   H2O + Deamido-NAD => AMP + Nicotinate ribonucleotide  (cytosol)

9. Nicotinate D-ribonucleotide phosphohydrolase, EC 3.1.3.5
   H2O + Nicotinate ribonucleotide => Phosphate + H+ + Nicotinate D-ribonucleoside  (cytosol)

10. Nicotinamide ribonucleotide phosphohydrolase, EC 3.1.3.5
   H2O + Nicotinamide ribonucleotide => Phosphate + H+ + N-Ribosylnicotinamide  (cytosol)

11. ATP:NAD+ 2'-phosphotransferase, EC 2.7.1.23
   ATP + NAD => NADP + ADP  (cytosol)

12. L-aspartate:NADP+ oxidoreductase (deaminating), EC 1.4.1.21
   NADP + L-Aspartate => NADPH + 2 H+ + Iminoaspartate  (cytosol)

13. quinolinate synthase, EC 2.5.1.72
   Glycerone-phosphate + Iminoaspartate => 2 H2O + Phosphate + H+ + Quinolinate  (cytosol)

14. L-aspartate:NAD+ oxidoreductase (deaminating), EC 1.4.1.21
   NAD + L-Aspartate => NADH + 2 H+ + Iminoaspartate  (cytosol)

Subsystem: Nicotinate and nicotinamide metabolism